Other types of O-glycan biosynthesis - Bradyrhizobium sp. BF49
KEGG pathway brad00514
Organism: Bradyrhizobium sp. BF49 (Prokaryotes > Bacteria > Alphaproteobacteria > Bradyrhizobium)
The steps and any description are KEGG's general ones. This genome's genes are matched to them by orthology.
Class: Metabolism > Glycan biosynthesis and metabolism

Reactions
  Dolichyl phosphate D-mannose + [Protein]-L-serine <=> Dolichyl phosphate + G13027 (R07620, EC 2.4.1.109). Catalysed by dolichyl-phosphate-mannose-protein mannosyltransferase: BF49_2387.
